Model Exported from COBRA Toolbox (hongzhonglu/yeast_GEM_multi_omics_analysis): Fructose and mannose metabolism
Organism: Saccharomyces cerevisiae S288C
10 reactions and 10 genes.

1. mannose-1-phosphate guanylyltransferase
   D-mannose 1-phosphate + GTP + H+ → diphosphate + GDP-alpha-D-mannose  (cytoplasm)
   Genes: PSA1

2. phosphomannomutase
   D-mannose 1-phosphate ⇌ D-mannose 6-phosphate  (cytoplasm)
   Genes: SEC53

3. mannose-6-phosphate isomerase
   D-mannose 6-phosphate ⇌ D-fructose 6-phosphate  (cytoplasm)
   Genes: PMI40
   Note: alternative MetaNetX ID MNXR124423 (PR #220)

4. 6-phosphofructo-2-kinase
   ATP + D-fructose 6-phosphate → ADP + beta-D-fructose 2,6-bisphosphate + H+  (cytoplasm)
   Genes: PFK26 or PFK27

5. fructose-2,6-bisphosphate 2-phosphatase
   beta-D-fructose 2,6-bisphosphate + H2O → D-fructose 6-phosphate + phosphate  (cytoplasm)
   Genes: YLR345W or FBP26

6. fructose-1-phosphate kinase
   ATP + D-fructose 1-phosphate → ADP + D-fructose 1,6-bisphosphate + H+  (cytoplasm)

7. 2-O-(6-phospho-alpha-D-mannosyl)-D-glycerate 6-phosphomannohydrolase
   H2O + 2-O-(6-phospho-alpha-D-mannosyl)-D-glycerate → D-mannose 6-phosphate + D-Glycerate  (cytoplasm)
   Genes: AMS1
   Note: added after new annotation (PR #142) | KEGG ID curated (PR #220)

8. Alpha-mannosidase (EC 3.2.1.24) (Alpha-D-mannoside mannohydrolase)
   H2O + alpha-D-mannoside → alpha-D-mannopyranose + non glycosylated sugar acceptor  (cytoplasm)
   Genes: AMS1
   Note: added after new annotation (PR #142)

9. ATP:D-fructose-6-phosphate 2-phosphotransferase
   ATP + beta-D-Fructose 6-phosphate → ADP + beta-D-fructose 2,6-bisphosphate + H+  (cytoplasm)
   Genes: YLR345W
   Note: added after new annotation (PR #142)

10. D-glyceraldehyde kinase
   ATP + D-glyceraldehyde → ADP + glyceraldehyde 3-phosphate + H+  (cytoplasm)
   Genes: DAK1 or DAK2
   Note: New rxns from databases curation (PR #304)